AGORA 1.03 Acinetobacter radioresistens NIPH 2130: Propanoate metabolism
Organism: Acinetobacter radioresistens NIPH 2130
11 reactions and 15 genes.

- 2-Hydroxybutyrate + NAD+ <-> 2-Oxobutanoate + H+ + NADH in the cytosol. 2-Hydroxybutyrate:NAD+ Oxidoreductase (EC 1.1.1.27), encoded by g.31202.CDS.2538.
- acetoacetate + ATP + CoA -> Acetoacetyl-CoA + AMP + Diphosphate in the cytosol. Acetoacetyl Coenzyme A:Acetate Coa-Transferase (EC 6.2.1.16), encoded by (g.31202.CDS.1454 or g.31202.CDS.1204) or (unknown gene and (g.31202.CDS.2287 or g.31202.CDS.2044 or g.31202.CDS.1454 or g.31202.CDS.1204 or g.31202.CDS.1650 or g.31202.CDS.1373)).
- (Z)-but-2-ene-1,2,3-tricarboxylate + H2O <-> (2S,3R)-3-hydroxybutane-1,2,3-tricarboxylate in the cytosol. 2-Methylisocitrate Dehydratase (EC 4.2.1.99), encoded by g.31202.CDS.796.
- (2S,3R)-3-hydroxybutane-1,2,3-tricarboxylate <-> pyruvate + Succinate in the cytosol. methylisocitrate lyase (EC 4.1.3.30), encoded by g.31202.CDS.373.
- Malonyl-CoA + pyruvate <-> Acetyl-CoA + Oxaloacetate in the cytosol. Malonyl CoA pyruvate carboxytransferase, encoded by g.31202.CDS.492.
- H2O + Oxaloacetate + Propanoyl-CoA -> 2-methylcitrate(3-) + CoA + H+ in the cytosol. 2-Methylcitrate Synthase (EC 2.3.3.5), encoded by g.31202.CDS.0.
- (S)-methylmalonyl-CoA(5-) + pyruvate <-> Oxaloacetate + Propanoyl-CoA in the cytosol. S 2 Methyl 3 oxopropanoyl CoA pyruvate carboxyltransferase, encoded by g.31202.CDS.492.
- phosphate + Propanoyl-CoA -> CoA + Propanoyl phosphate in the cytosol. Phosphate acetyltransferase (EC 2.3.1.222, 2.3.1.8), encoded by g.31202.CDS.1532.
- ADP + Propanoyl phosphate <-> ATP + propionate in the cytosol. Propionate kinase (EC 2.7.2.15), encoded by g.31202.CDS.1219.
- ATP + CoA + propionate -> ADP + phosphate + Propanoyl-CoA in the cytosol. Acetate Coenzyme A Ligase (ADP-Forming) (EC 6.2.1.13), encoded by unknown gene and g.31202.CDS.1173.
- CoA + 3-oxopropanoate + NADP+ <-> H+ + Malonyl-CoA + NADPH in the cytosol. 3-Oxopropanoate:NADP+ oxidoreductase (decarboxylating, CoA-acetylating), encoded by g.31202.CDS.1904.